Vitamin B6 metabolism in Thermincola carboxydiphila
Subsystem of Thermincola_ferriacetica (FreilichLab/Supplementary_methanogenesis), a genome-scale metabolic model of Thermincola carboxydiphila. It holds 7 reactions and 4 genes.
The model file names no subsystems; reactions are grouped by the subsystem or pathway that their identifiers have in BiGG, VMH, KEGG or MetaCyc, so a group may be only a fragment of its pathway.

1. D-erythrose 4-phosphate:NAD+ oxidoreductase (rxn01331_c0), EC 1.2.1.72
   D-Erythrose4-phosphate + H2O + NAD → 2 H+ + NADH + 4-Phosphoerythronate  (cytosol_0)
   Genes: fig_6666666_907786_peg_1482

2. ATP:pyridoxal 5'-phosphotransferase (rxn01807_c0), EC 2.7.1.35
   ATP + PM ⇌ ADP + Pyridoxamine phosphate  (cytosol_0)
   Genes: fig_6666666_907786_peg_3029

3. ATP:pyridoxal 5'-phosphotransferase (rxn00124_c0), EC 2.7.1.35
   ATP + Pyridoxal ⇌ ADP + Pyridoxal phosphate  (cytosol_0)
   Genes: fig_6666666_907786_peg_3029

4. O-Phospho-4-hydroxy-L-threonine phospho-lyase (adding water) (rxn03446_c0), EC 4.2.3.1
   4-(Phosphonooxy)-threonine + H2O → 4-Hydroxy-L-threonine + H+ + Phosphate  (cytosol_0)
   Genes: fig_6666666_907786_peg_1026

5. Pyridoxal 5 phosphate synthase (rxn05144_c0)
   L-Glutamine + D-Ribulose5-phosphate + Glyceraldehyde3-phosphate → L-Glutamate + 3 H2O + Pyridoxal phosphate + 2 H+ + Phosphate  (cytosol_0)

6. O-Phospho-4-hydroxy-L-threonine:2-oxoglutarate aminotransferase (rxn03445_c0), EC 2.6.1.52
   4-(Phosphonooxy)-threonine + 2-Oxoglutarate ⇌ L-Glutamate + 2-Oxo-3-hydroxy-4-phosphobutanoate  (cytosol_0)
   Genes: fig_6666666_907786_peg_3082

7. ATP pyridoxine 5 phosphotransferase (rxn01396_c0), EC 2.7.1.-, 2.7.1.35
   ATP + Pyridoxol ⇌ ADP + Pyridoxine phosphate  (cytosol_0)
   Genes: fig_6666666_907786_peg_3029

Genes: fig_6666666_907786_peg_1482, fig_6666666_907786_peg_3029, fig_6666666_907786_peg_1026, fig_6666666_907786_peg_3082